Pathway: Biosynthesis of cofactors - Rouxiella sp. WC2420
KEGG pathway rou01240
Organism: Rouxiella sp. WC2420 (Prokaryotes > Bacteria > Enterobacteria > Rouxiella)
Derived from the reference map by orthology, which does not show that the pathway is active here.
Only part of this genome's gene assignments is listed here.
Class: Pathway map

[Heme biosynthesis, plants and bacteria, glutamate => heme (module M00121, complete in this genome)]
1. L-Glutamate => L-Glutamyl-tRNA(Glu). tRNA(Glu) + L-Glutamate + ATP <=> L-Glutamyl-tRNA(Glu) + Diphosphate + AMP (R05578, EC 6.1.1.17). Catalysed by glutamyl-tRNA synthetase: gltX (AB3G37_06490).
2. L-Glutamyl-tRNA(Glu) => (S)-4-Amino-5-oxopentanoate. L-Glutamyl-tRNA(Glu) + NADPH + H+ <=> (S)-4-Amino-5-oxopentanoate + tRNA(Glu) + NADP+ (R04109, EC 1.2.1.70). Catalysed by glutamyl-tRNA reductase: hemA (AB3G37_14030).
3. (S)-4-Amino-5-oxopentanoate => 5-Aminolevulinate. Reaction R02272.
4. 5-Aminolevulinate => Porphobilinogen. 2 5-Aminolevulinate <=> Porphobilinogen + 2 H2O (R00036, EC 4.2.1.24). Catalysed by porphobilinogen synthase: hemB (AB3G37_08760).
5. Porphobilinogen => Hydroxymethylbilane. 4 Porphobilinogen + H2O <=> Hydroxymethylbilane + 4 Ammonia (R00084, EC 2.5.1.61). Catalysed by hydroxymethylbilane synthase: hemC (AB3G37_23245).
6. Hydroxymethylbilane => Uroporphyrinogen III. Hydroxymethylbilane <=> Uroporphyrinogen III + H2O (R03165, EC 4.2.1.75). Catalysed by uroporphyrinogen-III synthase: hemD (AB3G37_23250).
7. Uroporphyrinogen III => Coproporphyrinogen III. Uroporphyrinogen III <=> Coproporphyrinogen III + 4 CO2 (R03197, EC 4.1.1.37). Catalysed by uroporphyrinogen decarboxylase: hemE (AB3G37_22765).
8. Coproporphyrinogen III => Protoporphyrinogen IX. Coproporphyrinogen III + Oxygen <=> Protoporphyrinogen IX + 2 CO2 + 2 H2O (R03220, EC 1.3.3.3). Catalysed by coproporphyrinogen III oxidase: hemF (AB3G37_06285). Alternatively: Coproporphyrinogen III + 2 S-Adenosyl-L-methionine <=> Protoporphyrinogen IX + 2 CO2 + 2 L-Methionine + 2 5'-Deoxyadenosine (R06895, EC 1.3.98.3). Catalysed by oxygen-independent coproporphyrinogen III oxidase: hemN (AB3G37_23995).
9. Protoporphyrinogen IX => Protoporphyrin. Protoporphyrinogen IX + 3 Quinone <=> Protoporphyrin + 3 Hydroquinone (R09489, EC 1.3.5.3). Catalysed by menaquinone-dependent protoporphyrinogen oxidase: hemG (AB3G37_22920).
10. Protoporphyrin => Heme. Protoporphyrin + Fe2+ <=> Heme + 2 H+ (R00310, EC 4.98.1.1). Catalysed by protoporphyrin/coproporphyrin ferrochelatase: hemH (AB3G37_19345).

[Ubiquinone biosynthesis, prokaryotes, chorismate (+ polyprenyl-PP) => ubiquinol (module M00117, complete in this genome)]
1. Chorismate <=> 4-Hydroxybenzoate. Reaction R01302.
2. 4-Hydroxybenzoate + all-trans-Polyprenyl diphosphate => 4-Hydroxy-3-polyprenylbenzoate. all-trans-Polyprenyl diphosphate + 4-Hydroxybenzoate <=> 4-Hydroxy-3-polyprenylbenzoate + Diphosphate (R05000, EC 2.5.1.39). Catalysed by 4-hydroxybenzoate polyprenyltransferase: ubiA (AB3G37_22610).
3. 4-Hydroxy-3-polyprenylbenzoate => 2-Polyprenylphenol. Reaction R04985.
4. 2-Polyprenylphenol => 2-Polyprenyl-6-hydroxyphenol. 2-Polyprenylphenol + NADPH + H+ + Oxygen <=> 2-Polyprenyl-6-hydroxyphenol + NADP+ + H2O (R08768, EC 1.14.13.240). Catalysed by 2-polyprenylphenol 6-hydroxylase: ubiI (AB3G37_03860).
5. 2-Polyprenyl-6-hydroxyphenol => 2-Polyprenyl-6-methoxyphenol. 2-Polyprenyl-6-hydroxyphenol + S-Adenosyl-L-methionine <=> 2-Polyprenyl-6-methoxyphenol + S-Adenosyl-L-homocysteine (R08769, EC 2.1.1.222). Catalysed by 2-polyprenyl-6-hydroxyphenyl methylase / 3-demethylubiquinone-9 3-methyltransferase: ubiG (AB3G37_07070).
6. 2-Polyprenyl-6-methoxyphenol => 2-Methoxy-6-all-trans-polyprenyl-1,4-benzoquinol. 2-Polyprenyl-6-methoxyphenol + Oxygen <=> 2-Methoxy-6-all-trans-polyprenyl-1,4-benzoquinol + H2O (R12658, EC 1.14.13.-). Catalysed by 2-octaprenyl-6-methoxyphenol hydroxylase: ubiH (AB3G37_03855).
7. 2-Methoxy-6-all-trans-polyprenyl-1,4-benzoquinol => 5-Methoxy-2-methyl-3-(all-trans-polyprenyl)benzene-1,4-diol. Reaction R09737.
8. 5-Methoxy-2-methyl-3-(all-trans-polyprenyl)benzene-1,4-diol => 3-Demethylubiquinol. 5-Methoxy-2-methyl-3-(all-trans-polyprenyl)benzene-1,4-diol + Reduced acceptor + Oxygen <=> 3-Demethylubiquinol + Acceptor + H2O (R12067, EC 1.14.99.60). Catalysed by 3-demethoxyubiquinol 3-hydroxylase: ubiF (AB3G37_18840).
9. 3-Demethylubiquinol => Ubiquinol. S-Adenosyl-L-methionine + 3-Demethylubiquinol <=> S-Adenosyl-L-homocysteine + Ubiquinol (R12657, EC 2.1.1.64). Catalysed by 2-polyprenyl-6-hydroxyphenyl methylase / 3-demethylubiquinone-9 3-methyltransferase: ubiG.

[Thiamine biosynthesis, prokaryotes, AIR (+ DXP/tyrosine) => TMP/TPP (module M00127, complete in this genome)]
1. Sulfur-carrier protein => Adenylyl-[sulfur-carrier protein]. Reaction R07459.
2. Adenylyl-[sulfur-carrier protein] => Thiocarboxy-[sulfur-carrier protein]. [Enzyme]-S-sulfanylcysteine + Adenylyl-[sulfur-carrier protein] + Reduced acceptor <=> AMP + Thiocarboxy-[sulfur-carrier protein] + [Enzyme]-cysteine + Acceptor (R07461, EC 2.8.1.4). Catalysed by tRNA uracil 4-sulfurtransferase: thiI (AB3G37_19680).
3. New starting compound: L-Tyrosine => Iminoglycine. L-Tyrosine + S-Adenosyl-L-methionine + Reduced acceptor <=> Iminoglycine + 4-Cresol + 5'-Deoxyadenosine + L-Methionine + Acceptor (R10246, EC 4.1.99.19). Catalysed by 2-iminoacetate synthase: thiH (AB3G37_22805).
4. 1-Deoxy-D-xylulose 5-phosphate + Iminoglycine + Thiocarboxy-[sulfur-carrier protein] => 2-[(2R,5Z)-2-Carboxy-4-methylthiazol-5(2H)-ylidene]ethyl phosphate. Reaction R10247.
5. 2-[(2R,5Z)-2-Carboxy-4-methylthiazol-5(2H)-ylidene]ethyl phosphate => 2-(2-Carboxy-4-methylthiazol-5-yl)ethyl phosphate. Reaction R09977.
6. New starting compound: Aminoimidazole ribotide => 4-Amino-2-methyl-5-(phosphooxymethyl)pyrimidine. Aminoimidazole ribotide + S-Adenosyl-L-methionine <=> 4-Amino-2-methyl-5-(phosphooxymethyl)pyrimidine + 5'-Deoxyadenosine + L-Methionine + Formate + CO (R03472, EC 4.1.99.17). Catalysed by phosphomethylpyrimidine synthase: thiC (AB3G37_22780).
7. 4-Amino-2-methyl-5-(phosphooxymethyl)pyrimidine => 4-Amino-5-hydroxymethyl-2-methylpyrimidine diphosphate. Reaction R04509.
8. 4-Amino-5-hydroxymethyl-2-methylpyrimidine diphosphate + 2-(2-Carboxy-4-methylthiazol-5-yl)ethyl phosphate => Thiamin monophosphate. 4-Amino-5-hydroxymethyl-2-methylpyrimidine diphosphate + 2-(2-Carboxy-4-methylthiazol-5-yl)ethyl phosphate <=> Thiamin monophosphate + Diphosphate + CO2 (R10712, EC 2.5.1.3). Catalysed by thiamine-phosphate pyrophosphorylase: thiE (AB3G37_22785).
9. Thiamin monophosphate => Thiamin diphosphate. ATP + Thiamin monophosphate <=> ADP + Thiamin diphosphate (R00617, EC 2.7.4.16). Catalysed by thiamine-monophosphate kinase: thiL (AB3G37_19710).

[Pyrimidine ribonucleotide biosynthesis, UMP => UDP/UTP,CDP/CTP (module M00052, complete in this genome)]
1. UMP <=> UDP. ATP + UMP <=> ADP + UDP (R00158, EC 2.7.4.22). Catalysed by uridylate kinase: pyrH (AB3G37_04650).
2. UDP <=> UTP. ATP + UDP <=> ADP + UTP (R00156, EC 2.7.4.6). Catalysed by nucleoside-diphosphate kinase: ndk (AB3G37_05655).
3. UTP => CTP. ATP + UTP + Ammonia <=> ADP + Orthophosphate + CTP (R00571, EC 6.3.4.2). Catalysed by CTP synthase: pyrG (AB3G37_20720). Alternatively: ATP + UTP + L-Glutamine + H2O <=> ADP + Orthophosphate + CTP + L-Glutamate (R00573, EC 6.3.4.2). Catalysed by CTP synthase: pyrG.
4. CTP <=> CDP. ATP + CDP <=> ADP + CTP (R00570, EC 2.7.4.6). Catalysed by nucleoside-diphosphate kinase: ndk.

[Biotin biosynthesis, pimeloyl-ACP/CoA => biotin (module M00123, complete in this genome)]
1. Pimeloyl-[acyl-carrier protein] => 8-Amino-7-oxononanoate. Pimeloyl-[acyl-carrier protein] + L-Alanine <=> 8-Amino-7-oxononanoate + Acyl-carrier protein + CO2 (R10124, EC 2.3.1.47). Catalysed by 8-amino-7-oxononanoate synthase: bioF (AB3G37_18350).
2. New starting compound: Pimeloyl-CoA => 8-Amino-7-oxononanoate. Pimeloyl-CoA + L-Alanine <=> 8-Amino-7-oxononanoate + CoA + CO2 (R03210, EC 2.3.1.47). Catalysed by 8-amino-7-oxononanoate synthase: bioF.
3. 8-Amino-7-oxononanoate => 7,8-Diaminononanoate. S-Adenosyl-L-methionine + 8-Amino-7-oxononanoate <=> S-Adenosyl-4-methylthio-2-oxobutanoate + 7,8-Diaminononanoate (R03231, EC 2.6.1.62). Catalysed by adenosylmethionine---8-amino-7-oxononanoate aminotransferase: bioA (AB3G37_18360).
4. 7,8-Diaminononanoate => Dethiobiotin. ATP + 7,8-Diaminononanoate + CO2 <=> ADP + Orthophosphate + Dethiobiotin (R03182, EC 6.3.3.3). Catalysed by dethiobiotin synthetase: bioD (AB3G37_11505), bioD (AB3G37_18340).
5. Dethiobiotin => Biotin. Dethiobiotin + Sulfur donor + 2 S-Adenosyl-L-methionine + 2 e- + 2 H+ <=> Biotin + 2 L-Methionine + 2 5'-Deoxyadenosine (R01078, EC 2.8.1.6). Catalysed by biotin synthase: bioB (AB3G37_18355).

[Lipoic acid biosynthesis, plants and bacteria, octanoyl-ACP => dihydrolipoyl-E2/H (module M00881, complete in this genome)]
1. Octanoyl-[acp] => [Lipoyl-carrier protein E2]-N6-octanoyl-L-lysine. Octanoyl-[acp] + Lipoyl-carrier protein E2 <=> [Lipoyl-carrier protein E2]-N6-octanoyl-L-lysine + Acyl-carrier protein (R12427, EC 2.3.1.181). Catalysed by lipoyl(octanoyl) transferase: lipB (AB3G37_18950).
2. [Lipoyl-carrier protein E2]-N6-octanoyl-L-lysine => Enzyme N6-(dihydrolipoyl)lysine. [Lipoyl-carrier protein E2]-N6-octanoyl-L-lysine + [Fe-S] cluster scaffold protein carrying a [4Fe-4S]2+ cluster + 2 S-Adenosyl-L-methionine + 2 Reduced [2Fe-2S] ferredoxin + 8 H+ <=> Enzyme N6-(dihydrolipoyl)lysine + [Fe-S] cluster scaffold protein + 2 Hydrogen sulfide + 4 Fe2+ + 2 L-Methionine + 2 5'-Deoxyadenosine + 2 Oxidized [2Fe-2S] ferredoxin (R12423, EC 2.8.1.8). Catalysed by lipoyl synthase: lipA (AB3G37_18960).
3. From the substrate of step 1: Octanoyl-[acp] => [Glycine cleavage system H]-N6-octanoyl-L-lysine. Octanoyl-[acp] + Glycine cleavage system H <=> [Glycine cleavage system H]-N6-octanoyl-L-lysine + Acyl-carrier protein (R12428, EC 2.3.1.181). Catalysed by lipoyl(octanoyl) transferase: lipB.
4. [Glycine cleavage system H]-N6-octanoyl-L-lysine => Dihydrolipoylprotein. [Glycine cleavage system H]-N6-octanoyl-L-lysine + [Fe-S] cluster scaffold protein carrying a [4Fe-4S]2+ cluster + 2 S-Adenosyl-L-methionine + 2 Reduced [2Fe-2S] ferredoxin + 8 H+ <=> Dihydrolipoylprotein + [Fe-S] cluster scaffold protein + 2 Hydrogen sulfide + 4 Fe2+ + 2 L-Methionine + 2 5'-Deoxyadenosine + 2 Oxidized [2Fe-2S] ferredoxin (R12424, EC 2.8.1.8). Catalysed by lipoyl synthase: lipA.

[Adenine ribonucleotide biosynthesis, IMP => ADP,ATP (module M00049, complete in this genome)]
1. IMP => N6-(1,2-Dicarboxyethyl)-AMP. Reaction R01135.
2. N6-(1,2-Dicarboxyethyl)-AMP => AMP. N6-(1,2-Dicarboxyethyl)-AMP <=> Fumarate + AMP (R01083, EC 4.3.2.2). Catalysed by adenylosuccinate lyase: purB (AB3G37_16605).
3. AMP => ADP. Reaction R00127 or R00333.
4. ADP => ATP. ATP + NDP <=> ADP + Nucleoside triphosphate (R00331, EC 2.7.4.6). Catalysed by nucleoside-diphosphate kinase: ndk.

[Glutathione biosynthesis, glutamate => glutathione (module M00118, complete in this genome)]
1. L-Glutamate => gamma-L-Glutamyl-L-cysteine. ATP + L-Glutamate + L-Cysteine <=> ADP + Orthophosphate + gamma-L-Glutamyl-L-cysteine (R00894, EC 6.3.2.2). Catalysed by glutamate---cysteine ligase: gshA (AB3G37_20500).
2. gamma-L-Glutamyl-L-cysteine => Glutathione. ATP + gamma-L-Glutamyl-L-cysteine + Glycine <=> ADP + Orthophosphate + Glutathione (R00497, EC 6.3.2.3). Catalysed by glutathione synthase: gshB (AB3G37_03700).

[Siroheme biosynthesis, glutamyl-tRNA => siroheme (module M00846, partly present)]
1. L-Glutamyl-tRNA(Glu) => (S)-4-Amino-5-oxopentanoate. Reaction R04109 (hemA), as in step 2 of module M00121.
2. (S)-4-Amino-5-oxopentanoate => 5-Aminolevulinate. Reaction R02272.
3. 5-Aminolevulinate => Porphobilinogen. Reaction R00036 (hemB), as in step 4 of module M00121.
4. Porphobilinogen => Hydroxymethylbilane. Reaction R00084 (hemC), as in step 5 of module M00121.
5. Hydroxymethylbilane => Uroporphyrinogen III. Reaction R03165 (hemD), as in step 6 of module M00121.
6. Uroporphyrinogen III => Precorrin 2. 2 S-Adenosyl-L-methionine + Uroporphyrinogen III <=> 2 S-Adenosyl-L-homocysteine + Precorrin 2 (R03194, EC 2.1.1.107). Catalysed by uroporphyrin-III C-methyltransferase / precorrin-2 dehydrogenase / sirohydrochlorin ferrochelatase: cysG (AB3G37_20655); uroporphyrin-III C-methyltransferase: hemX (AB3G37_23255).
7. Precorrin 2 => Sirohydrochlorin. Precorrin 2 + NAD+ <=> Sirohydrochlorin + NADH + H+ (R03947, EC 1.3.1.76). Catalysed by uroporphyrin-III C-methyltransferase / precorrin-2 dehydrogenase / sirohydrochlorin ferrochelatase: cysG.
8. Sirohydrochlorin => Siroheme. Siroheme + 2 H+ <=> Fe2+ + Sirohydrochlorin (R02864, EC 4.99.1.4). Catalysed by uroporphyrin-III C-methyltransferase / precorrin-2 dehydrogenase / sirohydrochlorin ferrochelatase: cysG.

[De novo pyrimidine biosynthesis, glutamine (+ PRPP) => UMP (module M00051, partly present)]
1. L-Glutamine => Carbamoyl phosphate. 2 ATP + L-Glutamine + HCO3- + H2O <=> 2 ADP + Orthophosphate + L-Glutamate + Carbamoyl phosphate (R00575, EC 6.3.5.5). Catalysed by carbamoyl-phosphate synthase large subunit: carB (AB3G37_21330); carbamoyl-phosphate synthase small subunit: carA (AB3G37_21335).
2. Carbamoyl phosphate => N-Carbamoyl-L-aspartate. Carbamoyl phosphate + L-Aspartate <=> Orthophosphate + N-Carbamoyl-L-aspartate (R01397, EC 2.1.3.2). Catalysed by aspartate carbamoyltransferase catalytic subunit: pyrB (AB3G37_21775); aspartate carbamoyltransferase regulatory subunit: pyrI (AB3G37_21780).
3. N-Carbamoyl-L-aspartate => (S)-Dihydroorotate. Reaction R01993.
4. (S)-Dihydroorotate => Orotate. (S)-Dihydroorotate + Quinone <=> Orotate + Hydroquinone (R01868, EC 1.3.5.2). Catalysed by dihydroorotate dehydrogenase: pyrD (AB3G37_17350).
5. Orotate + 5-Phospho-alpha-D-ribose 1-diphosphate => Orotidine 5'-phosphate. Orotidine 5'-phosphate + Diphosphate <=> Orotate + 5-Phospho-alpha-D-ribose 1-diphosphate (R01870, EC 2.4.2.10). Catalysed by orotate phosphoribosyltransferase: pyrE (AB3G37_23810).
6. Orotidine 5'-phosphate => UMP. Orotidine 5'-phosphate <=> UMP + CO2 (R00965, EC 4.1.1.23). Catalysed by orotidine-5'-phosphate decarboxylase: pyrF (AB3G37_15325).

[NAD biosynthesis, aspartate => quinolinate => NAD (module M00115, partly present)]
1. L-Aspartate => Iminoaspartate. Reaction R00481 or R07410 or R07407.
2. Iminoaspartate => Quinolinate. Quinolinate + 2 H2O + Orthophosphate <=> Iminoaspartate + Glycerone phosphate (R04292, EC 2.5.1.72). Catalysed by quinolinate synthase: nadA (AB3G37_18495).
3. Quinolinate => Nicotinate D-ribonucleotide. Nicotinate D-ribonucleotide + Diphosphate + CO2 <=> Quinolinate + 5-Phospho-alpha-D-ribose 1-diphosphate (R03348, EC 2.4.2.19). Catalysed by nicotinate-nucleotide pyrophosphorylase (carboxylating): nadC (AB3G37_21045).
4. Nicotinate D-ribonucleotide => Deamino-NAD+. ATP + Nicotinate D-ribonucleotide <=> Diphosphate + Deamino-NAD+ (R03005, EC 2.7.7.18). Catalysed by nicotinate-nucleotide adenylyltransferase: nadD (AB3G37_18910).
5. Deamino-NAD+ => NAD+. ATP + Deamino-NAD+ + Ammonia <=> AMP + Diphosphate + NAD+ (R00189, EC 6.3.1.5). Catalysed by NAD+ synthase: nadE (AB3G37_13075).

[Pantothenate biosynthesis, valine/L-aspartate => pantothenate (module M00119, partly present)]
1. L-Valine <=> 3-Methyl-2-oxobutanoic acid. L-Valine + 2-Oxoglutarate <=> 3-Methyl-2-oxobutanoic acid + L-Glutamate (R01214, EC 2.6.1.42). Catalysed by branched-chain amino acid aminotransferase: ilvE (AB3G37_23395).
2. 3-Methyl-2-oxobutanoic acid => 2-Dehydropantoate. 5,10-Methylenetetrahydrofolate + 3-Methyl-2-oxobutanoic acid + H2O <=> Tetrahydrofolate + 2-Dehydropantoate (R01226, EC 2.1.2.11). Catalysed by 3-methyl-2-oxobutanoate hydroxymethyltransferase: panB (AB3G37_20905).
3. 2-Dehydropantoate => (R)-Pantoate. Reaction R02472.
4. New starting compound: L-Aspartate => beta-Alanine. L-Aspartate <=> beta-Alanine + CO2 (R00489, EC 4.1.1.11). Catalysed by aspartate 1-decarboxylase: panD (AB3G37_20915).
5. (R)-Pantoate + beta-Alanine => Pantothenate. ATP + (R)-Pantoate + beta-Alanine <=> AMP + Diphosphate + Pantothenate (R02473, EC 6.3.2.1). Catalysed by pantoate--beta-alanine ligase: panC (AB3G37_20910).

[Pyridoxal phosphate biosynthesis, erythrose-4P => pyridoxal-P (module M00124, partly present)]
1. D-Erythrose 4-phosphate <=> 4-Phospho-D-erythronate. D-Erythrose 4-phosphate + NAD+ + H2O <=> 4-Phospho-D-erythronate + NADH + H+ (R01825, EC 1.2.1.72). Catalysed by D-erythrose 4-phosphate dehydrogenase: epd (AB3G37_03750).
2. 4-Phospho-D-erythronate <=> 2-Oxo-3-hydroxy-4-phosphobutanoate. 4-Phospho-D-erythronate + NAD+ <=> 2-Oxo-3-hydroxy-4-phosphobutanoate + NADH + H+ (R04210, EC 1.1.1.290). Catalysed by erythronate-4-phosphate dehydrogenase: pdxB (AB3G37_06815).
3. 2-Oxo-3-hydroxy-4-phosphobutanoate <=> O-Phospho-4-hydroxy-L-threonine. O-Phospho-4-hydroxy-L-threonine + 2-Oxoglutarate <=> 2-Oxo-3-hydroxy-4-phosphobutanoate + L-Glutamate (R05085, EC 2.6.1.52). Catalysed by phosphoserine aminotransferase: serC (AB3G37_17505).
4. O-Phospho-4-hydroxy-L-threonine => 2-Amino-3-oxo-4-phosphonooxybutyrate. Reaction R05681.
5. 2-Amino-3-oxo-4-phosphonooxybutyrate => 3-Amino-2-oxopropyl phosphate. Reaction R07406.
6. 3-Amino-2-oxopropyl phosphate => Pyridoxine phosphate. 3-Amino-2-oxopropyl phosphate + 1-Deoxy-D-xylulose 5-phosphate <=> Pyridoxine phosphate + Orthophosphate + 2 H2O (R05838, EC 2.6.99.2). Catalysed by pyridoxine 5-phosphate synthase: pdxJ (AB3G37_20015).
7. Pyridoxine phosphate => Pyridoxal phosphate. Reaction R00278.

[Molybdenum cofactor biosynthesis, GTP => molybdenum cofactor (module M00880, partly present)]
1. GTP => (8S)-3',8-Cyclo-7,8-dihydroguanosine 5'-triphosphate. GTP + S-Adenosyl-L-methionine + Reduced acceptor <=> (8S)-3',8-Cyclo-7,8-dihydroguanosine 5'-triphosphate + 5'-Deoxyadenosine + L-Methionine + Acceptor (R09394, EC 4.1.99.22). Catalysed by GTP 3',8-cyclase: moaA (AB3G37_18315).
2. (8S)-3',8-Cyclo-7,8-dihydroguanosine 5'-triphosphate => Precursor Z. (8S)-3',8-Cyclo-7,8-dihydroguanosine 5'-triphosphate + H2O <=> Precursor Z + Diphosphate (R11372, EC 4.6.1.17). Catalysed by cyclic pyranopterin monophosphate synthase: moaC (AB3G37_18305).
3. Precursor Z => Molybdopterin. Precursor Z + 2 Thiocarboxy-[sulfur-carrier protein] <=> Molybdopterin + 2 Sulfur-carrier protein (R09395, EC 2.8.1.12). Catalysed by molybdopterin synthase catalytic subunit: moaE (AB3G37_18295).
4. Molybdopterin => Adenylated molybdopterin. ATP + Molybdopterin <=> Diphosphate + Adenylated molybdopterin (R09726, EC 2.7.7.75). Catalysed by molybdopterin adenylyltransferase: moaB (AB3G37_18310); molybdopterin adenylyltransferase: mog (AB3G37_21405).
5. Adenylated molybdopterin => Molybdoenzyme molybdenum cofactor. Reaction R09735.

[C1-unit interconversion, prokaryotes (module M00140, partly present)]
1. Tetrahydrofolate => 5,10-Methylenetetrahydrofolate. 5,10-Methylenetetrahydrofolate + Glycine + H2O <=> Tetrahydrofolate + L-Serine (R00945, EC 2.1.2.1). Catalysed by glycine hydroxymethyltransferase: glyA (AB3G37_05570).
2. 5,10-Methylenetetrahydrofolate <=> 5,10-Methenyltetrahydrofolate. 5,10-Methylenetetrahydrofolate + NADP+ <=> 5,10-Methenyltetrahydrofolate + NADPH (R01220, EC 1.5.1.5). Catalysed by methylenetetrahydrofolate dehydrogenase (NADP+) / methenyltetrahydrofolate cyclohydrolase: folD (AB3G37_19205).
3. 5,10-Methenyltetrahydrofolate <=> 10-Formyltetrahydrofolate. 5,10-Methenyltetrahydrofolate + H2O <=> 10-Formyltetrahydrofolate + H+ (R01655, EC 3.5.4.9). Catalysed by methylenetetrahydrofolate dehydrogenase (NADP+) / methenyltetrahydrofolate cyclohydrolase: folD.
4. 10-Formyltetrahydrofolate => Tetrahydrofolate. Reaction R00943.

[Further reactions]
Malonyl-[acyl-carrier protein] => Malonyl-[acp] methyl ester. S-Adenosyl-L-methionine + Malonyl-[acyl-carrier protein] <=> S-Adenosyl-L-homocysteine + Malonyl-[acp] methyl ester (R09543, EC 2.1.1.197). Catalysed by malonyl-CoA O-methyltransferase: bioC (AB3G37_18345).
Malonyl-[acp] methyl ester => 3-Ketoglutaryl-[acp] methyl ester. Malonyl-[acp] methyl ester + Malonyl-[acyl-carrier protein] <=> 3-Ketoglutaryl-[acp] methyl ester + CO2 + Acyl-carrier protein (R10115, EC 2.3.1.179, 2.3.1.41). Catalysed by 3-oxoacyl-[acyl-carrier-protein] synthase I: fabB (AB3G37_06770); 3-oxoacyl-[acyl-carrier-protein] synthase II: AB3G37_04910, fabF (AB3G37_16725).
Glutaryl-[acp] methyl ester => 3-Ketopimeloyl-[acp] methyl ester. Glutaryl-[acp] methyl ester + Malonyl-[acyl-carrier protein] <=> 3-Ketopimeloyl-[acp] methyl ester + CO2 + Acyl-carrier protein (R10119, EC 2.3.1.179, 2.3.1.41). Catalysed by 3-oxoacyl-[acyl-carrier-protein] synthase I: fabB; 3-oxoacyl-[acyl-carrier-protein] synthase II: AB3G37_04910, fabF.
Pimeloyl-[acyl-carrier protein] methyl ester => Pimeloyl-[acyl-carrier protein]. Pimeloyl-[acyl-carrier protein] methyl ester + H2O <=> Pimeloyl-[acyl-carrier protein] + Methanol (R09725, EC 3.1.1.85). Catalysed by pimeloyl-[acyl-carrier protein] methyl ester esterase: bioH (AB3G37_01345).
GTP => 2,5-Diamino-6-(5-phospho-D-ribosylamino)pyrimidin-4(3H)-one. GTP + 4 H2O <=> Formate + 2,5-Diamino-6-(5-phospho-D-ribosylamino)pyrimidin-4(3H)-one + 2 Orthophosphate (R00425, EC 3.5.4.25). Catalysed by GTP cyclohydrolase II: ribA (AB3G37_15350).
2,5-Diamino-6-(5-phospho-D-ribosylamino)pyrimidin-4(3H)-one => 5-Amino-6-(5'-phosphoribosylamino)uracil. 2,5-Diamino-6-(5-phospho-D-ribosylamino)pyrimidin-4(3H)-one + H2O <=> 5-Amino-6-(5'-phosphoribosylamino)uracil + Ammonia (R03459, EC 3.5.4.26). Catalysed by diaminohydroxyphosphoribosylaminopyrimidine deaminase / 5-amino-6-(5-phosphoribosylamino)uracil reductase: ribD (AB3G37_19725).
5-Amino-6-(5'-phosphoribosylamino)uracil => 5-Amino-6-(5'-phospho-D-ribitylamino)uracil. 5-Amino-6-(5'-phospho-D-ribitylamino)uracil + NADP+ <=> 5-Amino-6-(5'-phosphoribosylamino)uracil + NADPH + H+ (R03458, EC 1.1.1.193). Catalysed by diaminohydroxyphosphoribosylaminopyrimidine deaminase / 5-amino-6-(5-phosphoribosylamino)uracil reductase: ribD.
5-Amino-6-(5'-phospho-D-ribitylamino)uracil => 5-Amino-6-(1-D-ribitylamino)uracil. 5-Amino-6-(5'-phospho-D-ribitylamino)uracil + H2O <=> 5-Amino-6-(1-D-ribitylamino)uracil + Orthophosphate (R07280, EC 3.1.3.104). Catalysed by FMN hydrolase / 5-amino-6-(5-phospho-D-ribitylamino)uracil phosphatase: yigB (AB3G37_23215).
D-Ribulose 5-phosphate => L-3,4-Dihydroxybutan-2-one 4-phosphate. D-Ribulose 5-phosphate <=> L-3,4-Dihydroxybutan-2-one 4-phosphate + Formate (R07281, EC 4.1.99.12). Catalysed by 3,4-dihydroxy 2-butanone 4-phosphate synthase: ribB (AB3G37_03225).
Cob(II)yrinate a,c diamide => Adenosyl cobyrinate a,c diamide. 2 ATP + 2 Cob(II)yrinate a,c diamide + [Reduced NADPH---hemoprotein reductase] <=> 2 Triphosphate + 2 Adenosyl cobyrinate a,c diamide + [Oxidized NADPH---hemoprotein reductase] (R12184, EC 2.5.1.17). Catalysed by cob(I)alamin adenosyltransferase: cobO (AB3G37_15385).
Coproporphyrin III => Fe-coproporphyrin III. Fe-coproporphyrin III + 2 H+ <=> Coproporphyrin III + Fe2+ (R11329, EC 4.99.1.9). Catalysed by protoporphyrin/coproporphyrin ferrochelatase: hemH.
7,8-Dihydroneopterin => 6-(Hydroxymethyl)-7,8-dihydropterin. 7,8-Dihydroneopterin <=> Glycolaldehyde + 6-(Hydroxymethyl)-7,8-dihydropterin (R03504, EC 4.1.2.25). Catalysed by 7,8-dihydroneopterin aldolase/epimerase/oxygenase: folB (AB3G37_03185).
6-(Hydroxymethyl)-7,8-dihydropterin => Dihydropteroate. 6-(Hydroxymethyl)-7,8-dihydropterin + 4-Aminobenzoate <=> Dihydropteroate + H2O (R03066, EC 2.5.1.15). Catalysed by dihydropteroate synthase: folP (AB3G37_02830).
6-Hydroxymethyl-7,8-dihydropterin diphosphate => Dihydropteroate. 6-Hydroxymethyl-7,8-dihydropterin diphosphate + 4-Aminobenzoate <=> Diphosphate + Dihydropteroate (R03067, EC 2.5.1.15). Catalysed by dihydropteroate synthase: folP.
D-Glucose 1-phosphate => UDP-glucose. UTP + D-Glucose 1-phosphate <=> Diphosphate + UDP-glucose (R00289, EC 2.7.7.9). Catalysed by UTP--glucose-1-phosphate uridylyltransferase: galU (AB3G37_10255).
Pantetheine 4'-phosphate => Dephospho-CoA. ATP + Pantetheine 4'-phosphate <=> Diphosphate + Dephospho-CoA (R03035, EC 2.7.7.3). Catalysed by pantetheine-phosphate adenylyltransferase: coaD (AB3G37_23770).
Pantothenate => D-4'-Phosphopantothenate. ATP + Pantothenate <=> ADP + D-4'-Phosphopantothenate (R03018, EC 2.7.1.33). Catalysed by type I pantothenate kinase: coaA (AB3G37_22885).
8-Amino-7-(carboxyamino)nonanoate => Dethiobiotin. 8-Amino-7-(carboxyamino)nonanoate + ATP <=> Dethiobiotin + ADP + Orthophosphate (R12934, EC 6.3.3.3). Catalysed by dethiobiotin synthetase: bioD.
Chorismate => 4-Amino-4-deoxychorismate. Chorismate + L-Glutamine <=> 4-Amino-4-deoxychorismate + L-Glutamate (R01716, EC 2.6.1.85). Catalysed by para-aminobenzoate synthetase component I: pabB (AB3G37_16295).
4-Amino-4-deoxychorismate => 4-Aminobenzoate. 4-Amino-4-deoxychorismate <=> 4-Aminobenzoate + Pyruvate (R05553, EC 4.1.3.38). Catalysed by 4-amino-4-deoxychorismate lyase: pabC (AB3G37_16720).
Phylloquinone => Phylloquinol. Phylloquinone + NADH + H+ <=> Phylloquinol + NAD+ (R03816, EC 1.6.5.2). Catalysed by NAD(P)H dehydrogenase (quinone): wrbA (AB3G37_00935).
Heme => Heme O. Heme + H2O + trans,trans-Farnesyl diphosphate <=> Heme O + Diphosphate (R07411, EC 2.5.1.141). Catalysed by heme o synthase: cyoE (AB3G37_19630).
GTP => 7,8-Dihydroneopterin 3'-triphosphate. GTP + H2O <=> 7,8-Dihydroneopterin 3'-triphosphate + Formate (R00424, EC 3.5.4.16). Catalysed by GTP cyclohydrolase IA: folE (AB3G37_17700).
7,8-Dihydroneopterin 3'-triphosphate => 6-Pyruvoyltetrahydropterin. 7,8-Dihydroneopterin 3'-triphosphate <=> 6-Pyruvoyltetrahydropterin + Triphosphate (R04286, EC 4.2.3.12). Catalysed by 6-pyruvoyltetrahydropterin/6-carboxytetrahydropterin synthase: queD (AB3G37_20690).
4-Methyl-5-(2-phosphooxyethyl)thiazole + 4-Amino-5-hydroxymethyl-2-methylpyrimidine diphosphate => Thiamin monophosphate. 4-Amino-5-hydroxymethyl-2-methylpyrimidine diphosphate + 4-Methyl-5-(2-phosphooxyethyl)thiazole <=> Diphosphate + Thiamin monophosphate (R03223, EC 2.5.1.3). Catalysed by thiamine-phosphate pyrophosphorylase: thiE.
Menaquinone => Menaquinol. Menaquinone + H+ + NADH <=> Menaquinol + NAD+ (R02964, EC 1.6.5.2). Catalysed by NAD(P)H dehydrogenase (quinone): wrbA.
NAD+ => NADP+. ATP + NAD+ <=> ADP + NADP+ (R00104, EC 2.7.1.23). Catalysed by NAD+ kinase: nadK (AB3G37_20105).
5-(2-Hydroxyethyl)-4-methylthiazole => 4-Methyl-5-(2-phosphooxyethyl)thiazole. ATP + 5-(2-Hydroxyethyl)-4-methylthiazole <=> ADP + 4-Methyl-5-(2-phosphooxyethyl)thiazole (R04448, EC 2.7.1.50). Catalysed by hydroxyethylthiazole kinase: thiM (AB3G37_05930).
Enzyme N6-(dihydrolipoyl)lysine <=> Enzyme N6-(lipoyl)lysine. Enzyme N6-(dihydrolipoyl)lysine + NAD+ <=> Enzyme N6-(lipoyl)lysine + NADH + H+ (R07618, EC 1.8.1.4). Catalysed by dihydrolipoyl dehydrogenase: lpdA (AB3G37_21000).
Pyridoxal <=> Pyridoxal phosphate. ATP + Pyridoxal <=> ADP + Pyridoxal phosphate (R00174, EC 2.7.1.35). Catalysed by pyridoxine kinase: pdxY (AB3G37_15680).
L-Methionine => S-Adenosyl-L-methionine. Orthophosphate + Diphosphate + S-Adenosyl-L-methionine <=> ATP + L-Methionine + H2O (R00177, EC 2.5.1.6). Catalysed by S-adenosylmethionine synthetase: metK (AB3G37_03725).
Nicotinamide => Nicotinate. Nicotinamide + H2O <=> Nicotinate + Ammonia (R01268, EC 3.5.1.19). Catalysed by nicotinamidase/pyrazinamidase: pncA (AB3G37_12940).
Nicotinate => Nicotinate D-ribonucleotide. Nicotinate D-ribonucleotide + Diphosphate + ADP + Orthophosphate <=> Nicotinate + 5-Phospho-alpha-D-ribose 1-diphosphate + ATP + H2O + H+ (R01724, EC 6.3.4.21). Catalysed by nicotinate phosphoribosyltransferase: pncB (AB3G37_17390).
Cob(I)alamin => Cobamide coenzyme. ATP + Cob(I)alamin <=> Triphosphate + Cobamide coenzyme (R01492, EC 2.5.1.17). Catalysed by cob(I)alamin adenosyltransferase: cobO.
Pyridoxine <=> Pyridoxine phosphate. ATP + Pyridoxine <=> ADP + Pyridoxine phosphate (R01909, EC 2.7.1.35). Catalysed by pyridoxine kinase: pdxY.
L-Cysteine => [Enzyme]-S-sulfanylcysteine. [Enzyme]-cysteine + L-Cysteine <=> [Enzyme]-S-sulfanylcysteine + L-Alanine (R07460, EC 2.8.1.7). Catalysed by cysteine desulfurase: AB3G37_04435.

[Other genes on the map]
folK (AB3G37_20885): 2-amino-4-hydroxy-6-hydroxymethyldihydropteridine diphosphokinase [K00950; EC 2.7.6.3]

[Modules complete in this genome]
Thiamine biosynthesis, prokaryotes, AIR (+ DXP/tyrosine) => TMP/TPP (M00127)
Adenine ribonucleotide biosynthesis, IMP => ADP,ATP (M00049)
Pyrimidine ribonucleotide biosynthesis, UMP => UDP/UTP,CDP/CTP (M00052)
Ubiquinone biosynthesis, prokaryotes, chorismate (+ polyprenyl-PP) => ubiquinol (M00117)
Glutathione biosynthesis, glutamate => glutathione (M00118)
Coenzyme A biosynthesis, pantothenate => CoA (M00120)
Heme biosynthesis, plants and bacteria, glutamate => heme (M00121)
Biotin biosynthesis, pimeloyl-ACP/CoA => biotin (M00123)
Lipoic acid biosynthesis, plants and bacteria, octanoyl-ACP => dihydrolipoyl-E2/H (M00881)
